Vitamin B12 metabolism in Escherichia coli str K 12 substr DH10B
Subsystem of AGORA2 Escherichia coli str K 12 substr DH10B, a genome-scale metabolic model of Escherichia coli str K 12 substr DH10B, version 2.01. It holds 20 reactions and 12 genes.

1. adenosylcobinamide-phosphate synthase (ADCPS1), EC 6.3.1.10
   adenosyl-cobyric acid + 1-Aminopropan-2-ol + ATP -> Adenosyl cobinamide + ADP + H+ + phosphate  (cytosol)
   Genes: 316385.7.1203.peg
   MetaNetX MNXR81553

2. Adenosyl cobinamide kinase (ADOCBIK), EC 2.7.1.156
   Adenosyl cobinamide + ATP -> Adenosyl cobinamide phosphate + ADP + H+  (cytosol)
   Genes: ECDH10B_RS10910
   MetaNetX MNXR81559

3. Adenosyl cobinamide phosphate guanyltransferase (ACBIPGT), EC 2.7.1.156
   Adenosyl cobinamide phosphate + GTP + H+ -> Adenosine-GDP-cobinamide + Diphosphate  (cytosol)
   Genes: 316385.7.2155_35.peg
   MetaNetX MNXR356

4. Adenosylcobalamin 5-phosphate synthase (ADOCBLS), EC 3.1.3.73
   Adenosine-GDP-cobinamide + N1-(alpha-D-ribosyl)-5,6-dimethylbenzimidazole -> Adenosylcobalamin + GMP + H+  (cytosol)
   Genes: 316385.7.2154_37.peg
   MetaNetX MNXR81563

5. cob(I)alamin adenosyltransferase (CBLAT), EC 2.5.1.17
   ATP + Cob(I)alamin + H+ <-> Adenosylcobalamin + triphosphate(5-)  (cytosol)
   MetaNetX MNXR81874

6. Cobinamide adenyltransferase (CBIAT), EC 2.5.1.17
   ATP + Cobinamide + H+ <-> Adenosyl cobinamide + triphosphate(5-)  (cytosol)
   Genes: ECDH10B_RS07115
   MetaNetX MNXR81868

7. Adenosyl cobinamide kinase (GTP) (ADOCBIK2), EC 2.7.1.156
   Adenosyl cobinamide + GTP -> Adenosyl cobinamide phosphate + GDP + H+  (cytosol)
   Genes: ECDH10B_RS10910
   MetaNetX MNXR85460

8. adenosylcobinamide-phosphate synthase (ADCPS2), EC 6.3.1.10
   adenosyl-cobyric acid + D-1-Aminopropan-2-ol O-phosphate + ATP -> Adenosyl cobinamide phosphate + ADP + H+ + phosphate  (cytosol)
   Genes: 316385.7.1203.peg
   MetaNetX MNXR469

9. precorrin-4 C11-methyltransferase (CPC4MT), EC 2.1.1.133
   S-Adenosyl-L-methionine + cobalt-precorrin 4 -> S-Adenosyl-L-homocysteine + cobalt-precorrin 5 + H+  (cytosol)
   MetaNetX MNXR68568

10. S adenosyl L methionine precorrin 1 C methyltransferase (P1CM)
   S-Adenosyl-L-methionine + Precorrin 1 <-> S-Adenosyl-L-homocysteine + dihydrosirohydrochlorin  (cytosol)
   Genes: ECDH10B_RS18015
   MetaNetX MNXR6043

11. S adenosyl L methionine uroporphyrinogen III C methyltransferase (UPP3MT3)
   S-Adenosyl-L-methionine + Uroporphyrinogen III <-> S-Adenosyl-L-homocysteine + H+ + Precorrin 1  (cytosol)
   Genes: ECDH10B_RS18015
   MetaNetX MNXR5475

12. sirohydrochlorin dehydrogenase (NAD) (SHCHD2), EC 1.3.1.76, 2.1.1.107
   dihydrosirohydrochlorin + NAD+ -> H+ + NADH + sirohydrochlorin  (cytosol)
   Genes: 316385.7.3566_1.peg or 316385.7.3566_1.peg
   MetaNetX MNXR69898

13. sirohydrochlorin ferrochelatase (SHCHF), EC 2.1.1.107, 1.3.1.76, 4.99.1.4
   Fe2+ + sirohydrochlorin -> 3 H+ + Siroheme  (cytosol)
   Genes: ECDH10B_RS18015
   MetaNetX MNXR69900

14. precorrin-5 C1-methyltransferase (CPC5MT), EC 2.1.1.-
   S-Adenosyl-L-methionine + cobalt-precorrin 5 + H2O -> Acetaldehyde + S-Adenosyl-L-homocysteine + cobalt-precorrin 6 + H+  (cytosol)
   MetaNetX MNXR68569

15. Oxygen Independent coproporphyrinogen-III oxidase (CPPPGO2), EC 1.3.99.22
   2 S-Adenosyl-L-methionine + Coproporphyrinogen III -> 2 CO2 + 2 5-Deoxyadenosine + 2 L-methionine + Protoporphyrinogen IX  (cytosol)
   Genes: ECDH10B_RS20630
   MetaNetX MNXR1273

16. protoporphyrinogen oxidase (anaerobic) (PPPGO3), EC 1.3.3.4
   3 Fumarate + Protoporphyrinogen IX -> Protoporphyrin + 3 Succinate  (cytosol)
   Genes: ECDH10B_RS20545
   MetaNetX MNXR69778

17. cob(II)yrinic acid a,c-diamide reductase (CYRDAR), EC 1.16.8.1
   2 Cob(II)yrinate a,c diamide + NADH -> 2 Cob(I)yrinate a,c diamide + H+ + NAD+  (cytosol)
   MetaNetX MNXR71302

18. cob(I)yrinic acid a,c-diamide adenosyltransferase (CYRDAAT), EC 2.5.1.17
   ATP + Cob(I)yrinate a,c diamide + H+ -> Adenosyl cobyrinate diamide + triphosphate(5-)  (cytosol)
   Genes: 316385.7.1407_31.peg
   MetaNetX MNXR82082

19. L threonine kinase (LTHRK), EC 2.7.1.177
   ATP + L-threonine -> ADP + H+ + L-Threonine O-3-phosphate  (cytosol)
   MetaNetX MNXR27465

20. alpha-ribazole 5-phosphate phosphatase (RZ5PP), EC 3.1.3.-
   N1-(5-Phospho-alpha-D-ribosyl)-5,6-dimethylbenzimidazole + H2O -> phosphate + N1-(alpha-D-ribosyl)-5,6-dimethylbenzimidazole  (cytosol)
   Genes: ECDH10B_RS03080 or ECDH10B_RS03615
   MetaNetX MNXR4671

Genes: 316385.7.2155_35.peg, 316385.7.1203.peg, ECDH10B_RS10910, 316385.7.2154_37.peg, ECDH10B_RS07115, ECDH10B_RS20630, 316385.7.1407_31.peg, ECDH10B_RS18015, ECDH10B_RS20545, ECDH10B_RS03080, ECDH10B_RS03615, 316385.7.3566_1.peg